One subsystem of DF (cumbof/muODE), a genome-scale metabolic model of an organism or community that the file does not name: 4 reactions and 3 genes.

reaction | equation | compartment | EC | gene rule | PMID
10-Formyltetrahydrofolate:L-glutamate ligase (ADP-forming) | ATP + L-Glutamate + 10-Formyltetrahydrofolate → Phosphate + H+ + ADP + 10-Formyl-THF-L-glutamate | cytosol | 6.3.2.12 | CP102279_1_2373 or CP102279_1_285 | -
2-amino-4-hydroxy-6-hydroxymethyl-7,8-dihydropteridine:4-aminobenzoate 2-amino-4-hydroxydihydropteridine-6-methenyltransferase | ABEE + 6-hydroxymethyl dihydropterin → H2O + Dihydropteroate | cytosol | 2.5.1.15 | CP102279_1_2370 | -
7,8-dihydropteroate:L-glutamate ligase (ADP-forming) | ATP + L-Glutamate + Dihydropteroate → Phosphate + H+ + ADP + Dihydrofolate | cytosol | 6.3.2.12 | CP102279_1_2373 or CP102279_1_285 | -
2-amino-4-hydroxy-6-hydroxymethyl-7,8-dihydropteridine-diphosphate:4-aminobenzoate 2-amino-4-hydroxydihydropteridine-6-methenyltransferase | ABEE + 2-Amino-4-hydroxy-6-hydroxymethyl-7-8-dihydropteridinediphosphate → PPi + H+ + Dihydropteroate | cytosol | 2.5.1.15 | CP102279_1_2370 | -

Subsystem: tetrahydrofolate biosynthesis II